Vitamins and Cofactor Biosynthesis in Paenibacillus alvei DSM 29
Subsystem of EMBL GEMs Paenibacillus alvei DSM 29, a genome-scale metabolic model of Paenibacillus alvei DSM 29. It holds 5 reactions and 6 genes.
The model file names no subsystems; reactions are grouped by the subsystem or pathway that their identifiers have in BiGG, VMH, KEGG or MetaCyc, so a group may be only a fragment of its pathway.

1. Futalosine synthase (FUTS)
   Chorismate + H+ + IMP + Phosphoenolpyruvate -> CO2 + 2 Phosphate + Pyruvate + Futalosine  (cytosol)
   Genes: OB446_RS44720 [WP_005546919_1]

2. Futalosine hydrolase (FUTH), EC 3.2.2.26
   H2O + Futalosine -> Hypoxanthine + De-hypoxanthine futalosine  (cytosol)
   Genes: OB446_RS32270 [WP_005542869_1]

3. Dehypoxanthinylfutalosine cyclase (DHXFUTC)
   2 S-Adenosyl-L-methionine + 2 Flavodoxin reduced + De-hypoxanthine futalosine -> 2 5'-Deoxyadenosine + 2 Flavodoxin semi oxidized + 2 L-Methionine + Cyclic de-hypoxanthine futalosine  (cytosol)
   Genes: mqnE [WP_005551078_1] or mqnC [WP_040736184_1]

4. 1,4-dihydroxy-6-naphthoate synthase (DHNAS)
   Cyclic de-hypoxanthine futalosine -> 1,4-Dihydroxy-2-naphthoate + D-Glyceraldehyde  (cytosol)
   Genes: OB446_RS32275 [WP_005542870_1]

5. Phosphopantothenate-cysteine ligase (PPNCL), EC 6.3.2.5
   D-4'-Phosphopantothenate + CTP + L-Cysteine -> N-((R)-4-Phosphopantothenoyl)-L-cysteine + CDP + H+ + Phosphate  (cytosol)
   Genes: coaBC [WP_005548262_1]